Reactions with no subsystem in Haemophilus parainfluenzae T3T1
Subsystem of AGORA2 Haemophilus parainfluenzae T3T1, a genome-scale metabolic model of Haemophilus parainfluenzae T3T1, version 2.01. It holds 1 reaction.

- 0.0030965 10-Formyltetrahydrofolate + 0.0030965 2-Demethylmenaquinone 8 + 0.0030965 5-Methyltetrahydrofolate + 0.0030965 acyl carrier protein + 0.025011 Peptidoglycan polymer (n subunits) + 0.0030965 Adenosylcobalamin + 0.42793 L-alanine + 0.0030965 S-Adenosyl-L-methionine + 0.2467 L-arginine + 0.20083 L-asparagine + 0.20083 L-aspartate + 40.1102 ATP + 0.0030965 calcium(2+) + 0.0030965 Chloride + 0.010648 cardiolipin (tetraoctadecanoyl, n-C18:0) + 0.010648 cardiolipin (14-methyl-hexadecanoyl, anteiso-C17) + 0.010648 cardiolipin (15-methyl-hexadecanoyl, iso-C17) + 0.0030965 CoA + 0.0030965 Co2+ + 0.025011 core oligosaccharide lipid A + 0.084104 CTP + 0.0030965 Cu2+ + 0.076146 L-cysteine + 0.019364 dATP + 0.012681 dCTP + 0.012681 dGTP + DNA replication + 0.02504 dTDP-L-rhamnose + 0.019364 dTTP + 0.0030965 FAD + 0.0030965 Fe2+ + 0.0030965 Fe3+ + 0.21909 L-glutamine + 0.21909 L-glutamate + 0.50987 Glycine + 0.0030965 Reduced glutathione + 0.13541 GTP + 35.5403 H2O + 0.079264 L-histidine + 0.2418 L-isoleucine + 0.0030965 potassium + 0.02504 KDO(2)-lipid IV(A) with laurate + 0.37539 L-leucine + 0.28544 L-lysine + 0.1278 L-methionine + 0.0030965 magnesium + 0.0030965 Mn2+ + 0.0030965 Menaquinone 8 + 0.0030965 NAD+ + 0.0030965 NADP+ + 0.010648 phosphatidylethanolamine (dioctadecanoyl, n-C18:0) + 0.010648 Phosphatidylethanolamine (14-methyl-hexadecanoyl, anteiso-C17) + 0.010648 Phosphatidylethanolamine (15-methyl-hexadecanoyl, iso-C17) + 0.010648 Phosphatidylglycerol (dioctadecanoyl, n-C18:0) + 0.010648 Phosphatidylglycerol (14-methyl-hexadecanoyl, anteiso-C17) + 0.010648 Phosphatidylglycerol (15-methyl-hexadecanoyl, iso-C17) + 0.15452 L-phenylalanine + 0.0030965 Protoheme + 0.18435 L-proline + Protein biosynthesis + 0.0030965 Putrescine + 0.0030965 Pyridoxal 5-phosphate + 0.0030965 Ubiquinone-8 + 0.0030965 Riboflavin + RNA transcription + 0.17946 L-serine + 0.0030965 Siroheme + 0.0030965 sulfate + 0.0030965 Spermidine + 0.0030965 5,6,7,8-Tetrahydrofolate + 0.0030965 Thiamine diphosphate + 0.21107 L-threonine + 0.047202 L-tryptophan + 0.12068 L-tyrosine + 0.025011 Undecaprenyl diphosphate + 0.090832 UTP + 0.35223 L-valine + 0.0030965 Zinc => 0.025011 Peptidoglycan polymer (n-1 subunits) + 40 ADP + 0.0030965 apoprotein + Produced biomass + 0.0030965 Cobinamide + 0.0030965 5,6-Dimethylbenzimidazole + 40 H+ + 39.9969 phosphate + 0.48461 Diphosphate in the cytoplasm. biomass265, no gene assigned.